# Integrated stress response (ISR) signaling pathway - Staphylococcus aureus Bmb9393 (MRSA)
KEGG pathway saur04156
Organism: Staphylococcus aureus Bmb9393 (MRSA) (Prokaryotes > Bacteria > Bacilli > Staphylococcus)
Genes are placed on KEGG's reference pathway by orthology. The organism may not use every step.
Class: Cellular Processes > Cell growth and death

Genes
- SABB_06202: tRNA-Met [K14230]
- SABB_06217: tRNA-Met [K14230]
- SABB_06220: tRNA-Met [K14230]
- SABB_06222: tRNA-Met [K14230]
- SABB_06223: tRNA-Met [K14230]
- dnaK (SABB_02612): Chaperone protein DnaK [K04043]
- groL (SABB_02516): 60 kDa chaperonin [K04077; EC 5.6.1.7]
